A KEGG organism pathway
Organism: Campylobacter jejuni 4031 (Prokaryotes > Bacteria > Campylobacterota > Campylobacter)
Derived from the reference map by orthology, which does not show that the pathway is active here.
Only part of this genome's gene assignments is listed here.

Reaction sequence 1:
1. D-Fructose 6-phosphate + D-Glyceraldehyde 3-phosphate <=> D-Erythrose 4-phosphate + D-Xylulose 5-phosphate (R01067, EC 2.2.1.1). Catalysed by transketolase: BN867_16140.
2. D-Erythrose 4-phosphate + D-Fructose 6-phosphate <=> Sedoheptulose 7-phosphate + D-Glyceraldehyde 3-phosphate. Sedoheptulose 7-phosphate + D-Glyceraldehyde 3-phosphate <=> D-Erythrose 4-phosphate + D-Fructose 6-phosphate (R08575, EC 2.2.1.2). Catalysed by transaldolase: BN867_02580.
3. Sedoheptulose 7-phosphate + D-Glyceraldehyde 3-phosphate <=> D-Ribose 5-phosphate + D-Xylulose 5-phosphate (R01641, EC 2.2.1.1). Catalysed by transketolase: BN867_16140.
4. D-Xylulose 5-phosphate <=> D-Ribulose 5-phosphate. D-Ribulose 5-phosphate <=> D-Xylulose 5-phosphate (R01529, EC 5.1.3.1). Catalysed by ribulose-phosphate 3-epimerase: BN867_04210.
5. D-Ribulose 5-phosphate <=> D-Ribose 5-phosphate. D-Ribose 5-phosphate <=> D-Ribulose 5-phosphate (R01056, EC 5.3.1.6). Catalysed by ribose 5-phosphate isomerase B: BN867_09110.

Reaction sequence 2 (genes listed for only part of it):
1. beta-D-Glucose 6-phosphate => D-Glucono-1,5-lactone 6-phosphate. Reaction R02736 or R10907.
2. D-Glucono-1,5-lactone 6-phosphate => 6-Phospho-D-gluconate. Reaction R02035.
3. 6-Phospho-D-gluconate => D-Ribulose 5-phosphate. Reaction R01528 or R10221.
4. D-Ribulose 5-phosphate <=> D-Xylulose 5-phosphate. Reaction R01529 (BN867_04210), as in step 4 of reaction sequence 1.
5. From the product of step 3: D-Ribulose 5-phosphate <=> D-Ribose 5-phosphate. Reaction R01056 (BN867_09110), as in step 5 of reaction sequence 1.
6. D-Ribose 5-phosphate + D-Xylulose 5-phosphate <=> Sedoheptulose 7-phosphate + D-Glyceraldehyde 3-phosphate. Reaction R01641 (BN867_16140), as in step 3 of reaction sequence 1.
7. Sedoheptulose 7-phosphate + D-Glyceraldehyde 3-phosphate <=> D-Erythrose 4-phosphate + D-Fructose 6-phosphate. Reaction R08575 (BN867_02580), as in step 2 of reaction sequence 1.
8. D-Erythrose 4-phosphate + D-Xylulose 5-phosphate <=> D-Fructose 6-phosphate + D-Glyceraldehyde 3-phosphate. Reaction R01067 (BN867_16140), as in step 1 of reaction sequence 1.
9. D-Fructose 6-phosphate <=> alpha-D-Glucose 6-phosphate. alpha-D-Glucose 6-phosphate <=> D-Fructose 6-phosphate (R13199, EC 5.3.1.9). Catalysed by glucose-6-phosphate isomerase: BN867_15020.
10. alpha-D-Glucose 6-phosphate <=> beta-D-Glucose 6-phosphate (R02739, EC 5.3.1.9). Catalysed by glucose-6-phosphate isomerase: BN867_15020.

Further reactions:
  D-Fructose 1,6-bisphosphate <=> D-Glyceraldehyde 3-phosphate. D-Fructose 1,6-bisphosphate <=> Glycerone phosphate + D-Glyceraldehyde 3-phosphate (R01068, EC 4.1.2.13). Catalysed by fructose-bisphosphate aldolase, class II: BN867_06060.
  D-Ribose 5-phosphate <=> 5-Phospho-alpha-D-ribose 1-diphosphate. ATP + D-Ribose 5-phosphate <=> AMP + 5-Phospho-alpha-D-ribose 1-diphosphate (R01049, EC 2.7.6.1). Catalysed by ribose-phosphate pyrophosphokinase: BN867_09040.
  D-Fructose 1,6-bisphosphate => D-Fructose 6-phosphate. D-Fructose 1,6-bisphosphate + H2O <=> D-Fructose 6-phosphate + Orthophosphate (R00762, EC 3.1.3.11). Catalysed by fructose-1,6-bisphosphatase I: BN867_08370.
  alpha-D-Glucose 6-phosphate <=> beta-D-Fructose 6-phosphate (R02740, EC 5.3.1.9). Catalysed by glucose-6-phosphate isomerase: BN867_15020.
  D-Gluconic acid => 2-Keto-D-gluconic acid. D-Gluconic acid + FAD <=> 2-Keto-D-gluconic acid + FADH2 (R01741, EC 1.1.99.3). Catalysed by gluconate 2-dehydrogenase alpha chain: BN867_03880; gluconate 2-dehydrogenase gamma chain: BN867_03870.
  alpha-D-Ribose 1-phosphate <=> D-Ribose 5-phosphate (R01057, EC 5.4.2.2). Catalysed by phosphomannomutase / phosphoglucomutase: BN867_13870.

The pathway described above: Pentose phosphate pathway - Campylobacter jejuni 4031
KEGG pathway cjx00030
Class: Metabolism > Carbohydrate metabolism

Modules complete in this genome:
  PRPP biosynthesis, ribose-5P => PRPP (M00005)
  Pentose phosphate pathway, non-oxidative phase, fructose-6P => ribose-5P (M00007)
